One subsystem of Model Exported from COBRA Toolbox (emilpaulitz/PCM), a genome-scale metabolic model of an organism or community that the file does not name: 12 reactions and 44 genes.

- O2, oxygen + Aspartate => Hydrogen peroxide + iminoaspartate in the chloroplast. L-aspartate:oxygen oxidoreductase (EC 1.4.3.16), no gene assigned.
- NAD+ + NADPH <=> NADH + NADP+ in the chloroplast. NADPH:NAD+ oxidoreductase, no gene assigned.
- (2R,3S)-2,3-Dimethylmalate => Pyruvate + 2 H+, proton + Propanoate in the chloroplast. 2,3-dimethylmalate pyruvate-lyase (EC 4.1.3.32), encoded by lcl_JAFBII010000014.1_prot_KAH7663934.1_1317 or lcl_JAFBII010000014.1_prot_KAH7663935.1_1318. Evidence and GPR from Uniprot or BRENDA
- H2O, water + H+, proton + Nicotinamide => Ammonia + Nicotinate in the chloroplast. nicotinamide amidohydrolase (EC 3.5.1.19), encoded by GRMZM2G022192_T01.CDS or GRMZM5G819320_T01.CDS or GRMZM2G022192_T03.CDS or GRMZM5G819320_T02.CDS or GRMZM2G022192_T02.CDS or GRMZM2G443495_T02.CDS or GRMZM2G053466_T07.CDS or GRMZM2G169087_T01.CDS or GRMZM2G117614_T01.CDS or GRMZM2G053466_T08.CDS or GRMZM2G117614_T04.CDS or GRMZM2G111309_T01.CDS or GRMZM2G053466_T04.CDS or GRMZM2G443495_T04.CDS or GRMZM2G443495_T05.CDS or GRMZM2G159542_T02.CDS or GRMZM2G117614_T03.CDS or GRMZM2G443495_T01.CDS or GRMZM2G053466_T03.CDS or GRMZM2G159542_T01.CDS or GRMZM2G053466_T01.CDS or GRMZM2G053466_T02.CDS or GRMZM2G103825_T01.CDS or GRMZM2G023023_T01.CDS or GRMZM2G053466_T06.CDS or GRMZM2G443495_T03.CDS or GRMZM2G117614_T02.CDS or GRMZM2G053466_T05.CDS. Evidence and GPR from Uniprot or BRENDA
- H2O, water + Adenosine 5-triphosphate + 5-Phosphoribosyl 1-pyrophosphate + Nicotinate => Adenosine 5-diphosphate + Orthophosphate + Diphosphate, Pyrophosphate + H+, proton + Nicotinic acid ribonucleotide in the chloroplast. 5-phospho-alpha-D-ribose 1-diphosphate:nicotinate ligase (ADP, diphosphate-forming) (EC 6.3.4.21), encoded by Potri.007G045400 or Potri.005G139800. Evidence and GPR from Uniprot or BRENDA
- Adenosine 5-triphosphate + H+, proton + Nicotinamide D-ribonucleotide => NAD+ + Diphosphate, Pyrophosphate in the chloroplast. ATP:nicotinamide-nucleotide adenylyltransferase (EC 2.7.7.1, 2.7.7.18), encoded by unknown gene. Evidence and GPR from Uniprot or BRENDA
- Adenosine 5-triphosphate + H+, proton + Nicotinic acid ribonucleotide => Diphosphate, Pyrophosphate + Deamino-NAD+ in the chloroplast. ATP:nicotinamide-nucleotide adenylyltransferase (EC 2.7.7.1, 2.7.7.18), encoded by Potri.005G032300 or Potri.013G021900 or Potri.T047200. Evidence and GPR from Uniprot or BRENDA
- Adenosine 5-triphosphate + Ammonia + Deamino-NAD+ => NAD+ + Diphosphate, Pyrophosphate + Adenosine 5-monophosphate + H+, proton in the chloroplast. deamido-NAD+:ammonia ligase (AMP-forming) (EC 6.3.1.5, 6.3.5.1), encoded by unknown gene. Evidence and GPR from Uniprot or BRENDA
- H2O, water + Adenosine 5-triphosphate + Glutamine + Deamino-NAD+ => NAD+ + Diphosphate, Pyrophosphate + Adenosine 5-monophosphate + Glutamate + H+, proton in the chloroplast. deamido-NAD+:L-glutamine amido-ligase (AMP-forming) (EC 6.3.5.1), encoded by Potri.003G143700 or Potri.001G087400. Evidence and GPR from Uniprot or BRENDA
- H2O, water + Nicotinamide D-ribonucleotide => Orthophosphate + Nicotinamide-beta-riboside in the chloroplast. nicotinamide ribonucleotide phosphohydrolase (EC 3.1.3.5), encoded by lcl_JAFBII010000007.1_prot_KAH7676296.1_87. Evidence and GPR from Uniprot or BRENDA
- Adenosine 5-triphosphate + Nicotinate D-ribonucleoside => Adenosine 5-diphosphate + H+, proton + Nicotinic acid ribonucleotide in the chloroplast. ATP:beta-D-ribosylnicotinate 5-phosphotransferase (EC 2.7.1.173), encoded by lcl_JAFBII010000006.1_prot_KAH7678848.1_353 or lcl_JAFBII010000008.1_prot_KAH7673829.1_536 or lcl_JAFBII010000008.1_prot_KAH7673830.1_537. Evidence and GPR from Uniprot or BRENDA
- H2O, water + NAD+ + Succinate semialdehyde => NADH + H+, proton + Succinate in the chloroplast. succinate-semialdehyde:NAD+ oxidoreductase (EC 1.2.1.16, 1.2.1.24), encoded by Potri.016G102000 or Potri.010G174000 or Potri.008G081900. Evidence and GPR from Uniprot or BRENDA

Genes: lcl_JAFBII010000014.1_prot_KAH7663934.1_1317, lcl_JAFBII010000014.1_prot_KAH7663935.1_1318, lcl_JAFBII010000007.1_prot_KAH7676296.1_87, lcl_JAFBII010000006.1_prot_KAH7678848.1_353, lcl_JAFBII010000008.1_prot_KAH7673829.1_536, lcl_JAFBII010000008.1_prot_KAH7673830.1_537, GRMZM2G022192_T01.CDS, GRMZM5G819320_T01.CDS, GRMZM2G022192_T03.CDS, GRMZM5G819320_T02.CDS, GRMZM2G022192_T02.CDS, GRMZM2G443495_T02.CDS, GRMZM2G053466_T07.CDS, GRMZM2G169087_T01.CDS, GRMZM2G117614_T01.CDS, GRMZM2G053466_T08.CDS, GRMZM2G117614_T04.CDS, GRMZM2G111309_T01.CDS, GRMZM2G053466_T04.CDS, GRMZM2G443495_T04.CDS, GRMZM2G443495_T05.CDS, GRMZM2G159542_T02.CDS, GRMZM2G117614_T03.CDS, GRMZM2G443495_T01.CDS, GRMZM2G053466_T03.CDS, GRMZM2G159542_T01.CDS, GRMZM2G053466_T01.CDS, GRMZM2G053466_T02.CDS, GRMZM2G103825_T01.CDS, GRMZM2G023023_T01.CDS, GRMZM2G053466_T06.CDS, GRMZM2G443495_T03.CDS, GRMZM2G117614_T02.CDS, GRMZM2G053466_T05.CDS, Potri.016G102000, Potri.010G174000, Potri.008G081900, Potri.003G143700, Potri.001G087400, Potri.007G045400, Potri.005G139800, Potri.005G032300, Potri.013G021900, Potri.T047200

Subsystem: Nicotinate and nicotinamide metabolism